Bifidobacterium bifidum NCIMB 41171 (cgj-tang/MAMBO_MCMC_run): Cofactor and Prosthetic Group Biosynthesis
Organism: Bifidobacterium bifidum NCIMB 41171
51 reactions and 42 genes.
The model file names no subsystems; reactions are grouped by the subsystem or pathway that their identifiers have in BiGG, VMH, KEGG or MetaCyc, so a group may be only a fragment of its pathway.

1. acyl-carrier protein synthase (ACPS1), EC 2.7.8.7
   apoprotein + Coenzyme A → acyl carrier protein + proton + adenosine 3',5'-bismonophosphate(4-)  (cytosol)

2. 4-amino-4-deoxychorismate synthase (ADCS), EC 2.6.1.85
   chorismate + L-glutamine → 4-amino-4-deoxychorismate + L-glutamate(1-)  (cytosol)
   Genes: 0000000.0.peg.146 or 0000000.0.peg.19

3. 4-aminobenzoate synthase (ADCL), EC 4.1.3.38
   4-amino-4-deoxychorismate → 4-Aminobenzoate + proton + pyruvate  (cytosol)
   Genes: 0000000.0.peg.147

4. dihydropteroate synthase (DHPS2), EC 2.5.1.15
   4-Aminobenzoate + 6-hydroxymethyl-dihydropterin pyrophosphate → Dihydropteroate + Diphosphate  (cytosol)
   Genes: 398513.5.peg.1628

5. dihydrofolate synthase (DHFS), EC 6.3.2.12
   ATP + Dihydropteroate + L-glutamate(1-) → ADP + 7,8-Dihydrofolate + proton + hydrogenphosphate  (cytosol)
   Genes: 0000000.0.peg.1237

6. dihydrofolate reductase (DHFR), EC 1.5.1.3
   7,8-Dihydrofolate + proton + Nicotinamide adenine dinucleotide phosphate - reduced ⇌ Nicotinamide adenine dinucleotide phosphate + 5,6,7,8-Tetrahydrofolate  (cytosol)
   Genes: 0000000.0.peg.1595

7. 1-deoxy-D-xylulose 5-phosphate synthase (DXPS), EC 4.1.3.37
   Glyceraldehyde 3-phosphate + proton + pyruvate → carbon dioxide + 1-deoxy-D-xylulose 5-phosphate  (cytosol)
   Genes: 0000000.0.peg.783

8. Pyridoxine 5-phosphate synthase (PDX5PS), EC 2.6.99.2
   1-deoxy-D-xylulose 5-phosphate + Nicotinamide adenine dinucleotide + O-Phospho-4-hydroxy-L-threonine → carbon dioxide + 2 Water + proton + Nicotinamide adenine dinucleotide - reduced + Pyridoxine 5'-phosphate + hydrogenphosphate  (cytosol)

9. pyridoxine 5-phosphate oxidase (anaerboic (PDX5PO2), EC 1.4.3.5
   Nicotinamide adenine dinucleotide + Pyridoxine 5'-phosphate → proton + Nicotinamide adenine dinucleotide - reduced + Pyridoxal 5'-phosphate  (cytosol)

10. thiazole phosphate synthesis (THZPSN)
   ATP + L-cysteine + 1-deoxy-D-xylulose 5-phosphate + L-tyrosine → 4-Hydroxy-benzyl alcohol + 4-Methyl-5-(2-phosphoethyl)-thiazole + L-alanine + AMP + carbon dioxide + Water + proton + Diphosphate  (cytosol)
   Genes: 0000000.0.peg.1109 and 0000000.0.peg.1267 and 0000000.0.peg.1304 and 0000000.0.peg.1305

11. thiamine-phosphate diphosphorylase (TMPPP), EC 2.5.1.3
   2-Methyl-4-amino-5-hydroxymethylpyrimidine diphosphate + 4-Methyl-5-(2-phosphoethyl)-thiazole + proton → Diphosphate + Thiamin monophosphate  (cytosol)
   Genes: 0000000.0.peg.1141

12. Glutamyl-tRNA synthetase (GLUTRS), EC 6.1.1.17
   ATP + L-glutamate(1-) + tRNA (Glu) → AMP + L-Glutamyl-tRNA(Glu) + Diphosphate  (cytosol)
   Genes: 0000000.0.peg.875

13. O-Phospho-4-hydroxy-L-threonine:2-oxoglutarate aminotransferase (OHPBAT), EC 2.6.1.52
   L-glutamate(1-) + 2-Oxo-3-hydroxy-4-phosphobutanoate ⇌ 2-Oxoglutarate + O-Phospho-4-hydroxy-L-threonine  (cytosol)
   Genes: 0000000.0.peg.1589

14. 4-Hydroxy-L-threonine synthase (4HTHRS), EC 4.2.3.1
   Water + O-Phospho-4-hydroxy-L-threonine → 4-Hydroxy-L-threonine + hydrogenphosphate  (cytosol)
   Genes: 0000000.0.peg.555

15. 4-amino-2-methyl-5-phosphomethylpyrimidine synthetase (AMPMS2)
   5-amino-1-(5-phospho-D-ribosyl)imidazole + Water + Nicotinamide adenine dinucleotide → 4-Amino-2-methyl-5-phosphomethylpyrimidine + 2 Formate + 3 proton + Nicotinamide adenine dinucleotide - reduced  (cytosol)
   Genes: 398513.5.peg.1141

16. phosphomethylpyrimidine kinase (PMPK), EC 2.7.4.7
   4-Amino-2-methyl-5-phosphomethylpyrimidine + ATP → 2-Methyl-4-amino-5-hydroxymethylpyrimidine diphosphate + ADP  (cytosol)
   Genes: 0000000.0.peg.1139

17. L-aspartate oxidase (ASPO5), EC 1.4.3.16
   L-aspartate(1-) + Fumarate → proton + Iminoaspartate + Succinate  (cytosol)

18. quinolinate synthase (QULNS), EC 4.1.99.-
   Dihydroxyacetone phosphate + Iminoaspartate → 2 Water + hydrogenphosphate + quinolinate(2-)  (cytosol)
   Genes: 0000000.0.peg.1264

19. nicotinate-nucleotide diphosphorylase (carboxylating) (NNDPR), EC 2.4.2.19
   2 proton + 5-Phospho-alpha-D-ribose 1-diphosphate + quinolinate(2-) → carbon dioxide + Nicotinate D-ribonucleotide + Diphosphate  (cytosol)
   Genes: 0000000.0.peg.1266

20. L-aspartate oxidase (ASPO6), EC 1.4.3.16
   L-aspartate(1-) + O2 → Hydrogen peroxide + proton + Iminoaspartate  (cytosol)
   Genes: 0000000.0.peg.1265

21. coproporphyrinogen oxidase (O2 required) (CPPPGO), EC 1.3.3.3
   Coproporphyrinogen III + 2 proton + O2 → 2 carbon dioxide + 2 Water + Protoporphyrinogen IX  (cytosol)
   Genes: 0000000.0.peg.281

22. 1,4-dihydroxy-2-naphthoate octaprenyltransferase (DHNAOT4), EC 2.5.1.74
   1,4-Dihydroxy-2-naphthoate + proton + all-trans-Octaprenyl diphosphate → 2-Demethylmenaquinol 8 + carbon dioxide + Diphosphate  (cytosol)
   Genes: 0000000.0.peg.1583

23. dephospho-CoA kinase (DPCOAK), EC 2.7.1.24
   ATP + Dephospho-CoA → ADP + Coenzyme A + proton  (cytosol)
   Genes: 0000000.0.peg.181

24. Erythrose 4-phosphate dehydrogenase (E4PD), EC 1.2.1.72
   D-Erythrose 4-phosphate + Water + Nicotinamide adenine dinucleotide ⇌ 4-Phospho-D-erythronate + 2 proton + Nicotinamide adenine dinucleotide - reduced  (cytosol)
   Genes: 0000000.0.peg.1251

25. Erythronate 4-phosphate (4per) dehydrogenase (PERD), EC 1.1.1.290
   4-Phospho-D-erythronate + Nicotinamide adenine dinucleotide ⇌ proton + Nicotinamide adenine dinucleotide - reduced + 2-Oxo-3-hydroxy-4-phosphobutanoate  (cytosol)

26. GTP cyclohydrolase I (GTPCI), EC 3.5.4.16
   GTP + Water → 7,8-dihydroneopterin 3'-triphosphate(4-) + Formate + proton  (cytosol)
   Genes: 0000000.0.peg.1627

27. GTP diphosphokinase (GTPDPK), EC 2.7.6.5
   ATP + GTP → AMP + Guanosine 3-diphosphate 5-triphosphate + proton  (cytosol)
   Genes: 0000000.0.peg.696

28. hydroxyethylthiazole kinase (HETZK), EC 2.7.1.50
   4-Methyl-5-(2-hydroxyethyl)-thiazole + ATP → 4-Methyl-5-(2-phosphoethyl)-thiazole + ADP + proton  (cytosol)
   Genes: 0000000.0.peg.1142

29. hydroxymethylpyrimidine kinase (ATP) (HMPK1), EC 2.7.1.49
   4-Amino-5-hydroxymethyl-2-methylpyrimidine + ATP → 4-Amino-2-methyl-5-phosphomethylpyrimidine + ADP + proton  (cytosol)
   Genes: 0000000.0.peg.1139

30. 6-hydroxymethyl-dihydropterin pyrophosphokinase (HPPK2), EC 2.7.6.3
   6-hydroxymethyl dihydropterin + ATP → 6-hydroxymethyl-dihydropterin pyrophosphate + AMP + proton  (cytosol)
   Genes: 398513.5.peg.1629

31. 2-C-methyl-D-erythritol 4-phosphate cytidylyltransferase (MEPCT), EC 2.7.7.60
   2-C-methyl-D-erythritol 4-phosphate + CTP + proton → 4-(cytidine 5-diphospho)-2-C-methyl-D-erythritol + Diphosphate  (cytosol)
   Genes: 0000000.0.peg.139 or 0000000.0.peg.1460

32. 4-(cytidine 5-diphospho)-2-C-methyl-D-erythritol kinase (CDPMEK), EC 2.7.1.148
   4-(cytidine 5-diphospho)-2-C-methyl-D-erythritol + ATP → 2-phospho-4-(cytidine 5-diphospho)-2-C-methyl-D-erythritol + ADP + proton  (cytosol)
   Genes: 0000000.0.peg.1735

33. 2-C-methyl-D-erythritol 2,4-cyclodiphosphate synthase (MECDPS), EC 4.6.1.12
   2-phospho-4-(cytidine 5-diphospho)-2-C-methyl-D-erythritol → 2-C-methyl-D-erythritol 2,4-cyclodiphosphate + CMP  (cytosol)
   Genes: 0000000.0.peg.174

34. 2C-methyl-D-erythritol 2,4 cyclodiphosphate dehydratase (MECDPDH2), EC 1.17.7.1
   2-C-methyl-D-erythritol 2,4-cyclodiphosphate + Nicotinamide adenine dinucleotide - reduced → 1-hydroxy-2-methyl-2-(E)-butenyl 4-diphosphate + Water + Nicotinamide adenine dinucleotide  (cytosol)
   Genes: 0000000.0.peg.1167

35. 1-hydroxy-2-methyl-2-(E)-butenyl 4-diphosphate reductase (dmpp) (DMPPS), EC 1.17.1.2
   1-hydroxy-2-methyl-2-(E)-butenyl 4-diphosphate + proton + Nicotinamide adenine dinucleotide - reduced → Dimethylallyl diphosphate + Water + Nicotinamide adenine dinucleotide  (cytosol)
   Genes: 0000000.0.peg.1248

36. dimethylallyltranstransferase (DMATT), EC 2.5.1.1
   Dimethylallyl diphosphate + Isopentenyl diphosphate → Geranyl diphosphate + Diphosphate  (cytosol)
   Genes: 0000000.0.peg.711

37. geranyltranstransferase (GRTT), EC 2.5.1.10
   Geranyl diphosphate + Isopentenyl diphosphate → Farnesyl diphosphate + Diphosphate  (cytosol)
   Genes: 0000000.0.peg.711

38. Undecaprenyl diphosphate synthase (UDCPDPS), EC 2.5.1.31
   Farnesyl diphosphate + 8 Isopentenyl diphosphate → 8 Diphosphate + Undecaprenyl diphosphate  (cytosol)

39. 1-hydroxy-2-methyl-2-(E)-butenyl 4-diphosphate reductase (ipdp) (IPDPS), EC 1.17.1.2
   1-hydroxy-2-methyl-2-(E)-butenyl 4-diphosphate + proton + Nicotinamide adenine dinucleotide - reduced → Water + Isopentenyl diphosphate + Nicotinamide adenine dinucleotide  (cytosol)
   Genes: 0000000.0.peg.1248

40. NAD kinase (NADK), EC 2.7.1.23
   ATP + Nicotinamide adenine dinucleotide → ADP + proton + Nicotinamide adenine dinucleotide phosphate  (cytosol)
   Genes: 0000000.0.peg.562

41. NAD nucleosidase (NADN), EC 3.2.2.5
   Water + Nicotinamide adenine dinucleotide → ADPribose + proton + Nicotinamide  (cytosol)

42. nicotinamidase (NNAM), EC 3.5.1.19
   Water + Nicotinamide → Nicotinate + Ammonium  (cytosol)
   Genes: 0000000.0.peg.229

43. NAD synthase (nh3) (NADS1), EC 6.3.1.5
   ATP + Deamino-NAD+ + Ammonium → AMP + proton + Nicotinamide adenine dinucleotide + Diphosphate  (cytosol)
   Genes: 0000000.0.peg.662

44. pantothenate kinase (PNTK), EC 2.7.1.33
   ATP + (R)-Pantothenate → D-4'-Phosphopantothenate + ADP + proton  (cytosol)
   Genes: 0000000.0.peg.1707

45. phosphopantothenoylcysteine decarboxylase (PPCDC), EC 4.1.1.36
   N-((R)-4-Phosphopantothenoyl)-L-cysteine + proton → carbon dioxide + Pantetheine 4'-phosphate  (cytosol)

46. pyridoxamine kinase (PYDAMK), EC 4.2.3.12
   ATP + Pyridoxamine → ADP + proton + Pyridoxamine 5'-phosphate  (cytosol)
   Genes: 0000000.0.peg.640

47. pyridoxal kinase (PYDXK), EC 1.4.3.6
   ATP + Pyridoxal → ADP + proton + Pyridoxal 5'-phosphate  (cytosol)
   Genes: 0000000.0.peg.640

48. pyridoxine kinase (PYDXNK), EC 3.4.2.1
   ATP + Pyridoxine → ADP + proton + Pyridoxine 5'-phosphate  (cytosol)
   Genes: 0000000.0.peg.640

49. riboflavin kinase (RBFK), EC 2.7.1.26
   ATP + Riboflavin → ADP + FMN + proton  (cytosol)
   Genes: 0000000.0.peg.1550

50. FMN adenylyltransferase (FMNAT), EC 2.7.7.2
   ATP + FMN + proton → Flavin adenine dinucleotide oxidized + Diphosphate  (cytosol)
   Genes: 0000000.0.peg.1550

51. FMN reductase (FMNRx2), EC 1.5.1.29
   FMN + proton + Nicotinamide adenine dinucleotide phosphate - reduced → Reduced FMN + Nicotinamide adenine dinucleotide phosphate  (cytosol)
   Genes: 0000000.0.peg.1270